Cardiolipin Biosynthesis CL(14:1(11Z)/16:1(11Z)/18:1(9Z)/24:1(11Z)) (SMP0009271, PW010129)

Organism: Saccharomyces cerevisiae
Category: Metabolite Pathway / Metabolic

Reactions and transport
1. Hydrogen Ion + Glycerone phosphate + NADPH => NADP + Glycerol 3-phosphate
2. (2E)-Hexadecenoyl-CoA + Glycerol 3-phosphate => Coenzyme A + 1-palmitoylglycerol 3-phosphate; catalysed by Glycerol-3-phosphate O-acyltransferase (GPT2, SCT1)
3. Palmityl-CoA + 1-palmitoylglycerol 3-phosphate => Coenzyme A + PA(14:1(11Z)/16:1(11Z)); catalysed by oleoyl-CoA: lysophosphatidate acyltransferase (LOA1, ALE1, TGL4, SLC1, TGL5)
4. Transport: PA(14:1(11Z)/16:1(11Z)) [Endoplasmic Reticulum] => PA(14:1(11Z)/16:1(11Z)) [Mitochondrial Outer Membrane]; transporter: ERMES COMPLEX (MMM1, MDM12, MDM10, MDM34)
5. Transport: PA(14:1(11Z)/16:1(11Z)) [Mitochondrial Outer Membrane] => PA(14:1(11Z)/16:1(11Z)) [Inner Membrane]; transporter: Ups1/Mdm35p heterodimer (UPS1, MDM35)
6. Cytidine triphosphate + Hydrogen Ion + PA(14:1(11Z)/16:1(11Z)) => CDP-DG(14:1(11Z)/16:1(11Z)) + Pyrophosphate; catalysed by Phosphatidate cytidylyltransferase (CDS1, TAM41); EC 2.7.7.41
7. CDP-DG(14:1(11Z)/16:1(11Z)) + Glycerol 3-phosphate => Cytidine monophosphate + Hydrogen Ion + PGP(14:1(11Z)/16:1(11Z)); catalysed by CDP-diacylglycerol--glycerol-3-phosphate 3-phosphatidyltransferase (PGS1); EC 2.7.8.5
8. Water + PGP(14:1(11Z)/16:1(11Z)) => PG(14:1(11Z)/16:1(11Z)) + Phosphate; catalysed by Phosphatidylglycerophosphatase GEP4, mitochondrial (GEP4); EC 3.1.3.27
9. PG(14:1(11Z)/16:1(11Z)) + CDP-DG(18:1(9Z)/24:1(11Z)) => Cytidine monophosphate + Hydrogen Ion + CL(14:1(11Z)/16:1(11Z)/18:1(9Z)/24:1(11Z)); catalysed by Cardiolipin synthase (CMP-forming) (CRD1); EC 2.7.8.41
10. CL(14:1(11Z)/16:1(11Z)/18:1(9Z)/24:1(11Z)) => CL(14:1(11Z)/16:1(11Z)/18:1(9Z)/24:1(11Z)) (the change is not specified)
11. CL(14:1(11Z)/16:1(11Z)/18:1(9Z)/24:1(11Z)) => 1-MLCL(0:0/16:0/16:0/16:0); catalysed by lipase Cldp1 (CENPK1137D_3078)
12. 1-MLCL(0:0/16:0/16:0/16:0) => 2-MLCL(16:0/16:0/16:0/0:0)
13. 2-MLCL(16:0/16:0/16:0/0:0) => 2-MLCL(16:0/16:0/16:0/0:0) (the change is not specified)
14. 2-MLCL(16:0/16:0/16:0/0:0) => CL(14:1(11Z)/16:1(11Z)/18:1(9Z)/24:1(11Z)); catalysed by transacylase Taz1p (CENPK1137D_1833)

Proteins
Glycerol-3-phosphate O-acyltransferase 2 (GPT2, P36148); Glycerol-3-phosphate O-acyltransferase 1 (SCT1, P32784); acyl-CoA:lyso-phospholipid acyltransferase (ALE1, Q08548); Probable 1-acyl-sn-glycerol-3-phosphate acyltransferase (SLC1, P33333); Lipase 4 (TGL4, P36165); Lysophosphatidic acid:oleoyl-CoA acyltransferase 1 (LOA1, Q06508); Lipase 5 (TGL5, Q12043); CDP-diacylglycerol--glycerol-3-phosphate 3-phosphatidyltransferase (PGS1, P25578); Phosphatidate cytidylyltransferase, mitochondrial (TAM41, P53230); Phosphatidylglycerophosphatase GEP4, mitochondrial (GEP4, P38812); Protein UPS1, mitochondrial (UPS1, Q05776); Mitochondrial distribution and morphology protein 34 (MDM34, P53083); Phosphatidate cytidylyltransferase (CDS1, P38221); Mitochondrial distribution and morphology protein 35 (MDM35, O60200); Maintenance of mitochondrial morphology protein 1 (MMM1, P41800); Mitochondrial distribution and morphology protein 10 (MDM10, P18409); Mitochondrial distribution and morphology protein 12 (MDM12, Q92328); Cardiolipin synthase (CMP-forming) (CRD1, Q07560); lipase Cldp1 (CENPK1137D_3078, N1P9W4); transacylase Taz1p (CENPK1137D_1833, N1NWI7)

Metabolites
(2E)-Hexadecenoyl-CoA; 1-MLCL(0:0/16:0/16:0/16:0); 1-palmitoylglycerol 3-phosphate; 2-MLCL(16:0/16:0/16:0/0:0); CDP-DG(14:1(11Z)/16:1(11Z)); CDP-DG(18:1(9Z)/24:1(11Z)); CL(14:1(11Z)/16:1(11Z)/18:1(9Z)/24:1(11Z)); Coenzyme A; Cytidine monophosphate; Cytidine triphosphate; Glycerol 3-phosphate; Glycerone phosphate; Hydrogen Ion; NADP; NADPH; PA(14:1(11Z)/16:1(11Z)); PG(14:1(11Z)/16:1(11Z)); PGP(14:1(11Z)/16:1(11Z)); Palmityl-CoA; Phosphate; Pyrophosphate; Water

Summary
The biosynthesis of cardiolipin (CL) begins in the endoplasmic reticulum. Glycerone phosphate interacts with an NADPH resulting in the release of NADP and glycerol 3-phosphate. Glycerol 3-phosphate reacts with glycerol-3-phosphate O-acyltransferase resulting in the release of 1-acyl-sn-glycerol 3-phosphate (lysophosphatidic acid or LysoPA). The resulting compound reacts with an acyl-CoA via lysophosphatidate acyltransferase, resulting in the release of a phosphatidic acid (PA or 1,2-diacyl-sn-glycerol 3-phosphate). Phosphatidic acid is transported to the mitochondrial outer membrane. Once in, it gets transported into the mitochondrial inner membrane. The phosphatidic acid reacts with cytidine triphosphate through a phosphatidate cytidyltransferase resulting in the release of a CDP-diacylglycerol (CDP-DG). The resulting compound reacts with a glycerol 3-phosphate through a CDP-diacylglycerol-glycerol-3-phosphate 3-phosphatidyltransferase resulting in the release of cytidine monophosphate and phosphatidylglycerophosphate (PGP). PGP reacts with phosphatidylglycerophosphatase GEP4 resulting in the release of phosphatidylglycerol (PG). PG reacts with a CDP-DG through a cardiolipin synthase resulting in the release of CL and cytidine monophosphate. Cardiolipin remodelling begins with the removal of an acyl chain to form 1-monolysocardiolipin (1-MLCL) via the lipase Cld1p. This is followed by the enzyme Taz1p transferring an acyl chain from a phospholipid (e.g. phosphatidylcholine) to reform cardiolipin.

References
PMID 8196651, PMID 7961476, PMID 15210723, PMID 7476212, PMID 8789261, PMID 9169874, PMID 11544256, PMID 8196765, PMID 24374639, PMID 7608137, PMID 1332308, PMID 8972579, PMID 8203164